Sulfur metabolism in Escherichia coli UTI89 (UPEC)
Subsystem of AGORA 1.03 Escherichia coli UTI89 (UPEC), a genome-scale metabolic model of Escherichia coli UTI89 (UPEC). It holds 10 reactions and 16 genes.

1. Adenosine phosphosulfate reductase (Menaquinol)
   Menaquinol 8 + Phosphoadenosine phosphosulfate -> 2 H+ + Menaquinone 8 + adenosine 3,5-bismonophosphate(4-) + Sulfite  (cytosol)
   Genes: 364106.8.peg.3108

2. Sulfite reductase (ferredoxin)
   3 Oxidized ferredoxin + 3 H2O + Hydrogen sulfide <-> 3 Reduced ferredoxin + 2 H+ + Sulfite  (cytosol)
   Genes: 364106.8.peg.3109 and 364106.8.peg.3110

3. Thiosulfate Sulfurtransferase
   hydrogen cyanide + thiosulfate(2-) <-> H+ + Sulfite + thiocyanate  (cytosol)
   Genes: 364106.8.peg.3843

4. Dimethyl sulfoxide reductase (2-demethylmenaquinone)
   2-Demethylmenaquinol 8 [cytosol] + Dimethyl sulfoxide [extracellular space] -> 2-Demethylmenaquinone 8 [cytosol] + Dimethyl sulfide [extracellular space] + H2O [extracellular space]
   Genes: (UTI89_C0967 and UTI89_C0968 and UTI89_C0969) or (UTI89_C1774 and UTI89_C1775 and UTI89_C1776 and UTI89_C1777)

5. Dimethyl sulfoxide reductase (Menaquinol)
   Dimethyl sulfoxide [extracellular space] + Menaquinol 8 [cytosol] -> Dimethyl sulfide [extracellular space] + H2O [extracellular space] + Menaquinone 8 [cytosol]
   Genes: (UTI89_C0967 and UTI89_C0968 and UTI89_C0969) or (UTI89_C1774 and UTI89_C1775 and UTI89_C1776 and UTI89_C1777)

6. Sulfate adenyltransferase, EC 2.7.7.4
   ATP + GTP + H2O + sulfate -> 5-adenylyl sulfate(2-) + GDP + phosphate + Diphosphate  (cytosol)
   Genes: 364106.8.peg.3104 and 364106.8.peg.3105

7. Taurine dioxygenase, EC 1.14.11.17
   2-Oxoglutarate + O2 + Taurine -> Aminoacetaldehyde + CO2 + H+ + Sulfite + Succinate  (cytosol)
   Genes: 364106.8.peg.496

8. FMN-dependent monooxygenase taurine
   Reduced FMN + O2 + Taurine -> Aminoacetaldehyde + FMN + H2O + H+ + Sulfite  (cytosol)
   Genes: 364106.8.peg.1083

9. AMP,sulfite:thioredoxin-disulfide oxidoreductase(adenosine-5-phosphosulfate-forming)
   H2O + Phosphoadenosine phosphosulfate + Reduced thioredoxin -> AMP + 2 H+ + phosphate + Sulfite + Oxidized thioredoxin  (cytosol)
   Genes: 364106.8.peg.3108

10. Thioredoxin reductase (EC 1.8.1.9)
   H+ + NADPH + Oxidized thioredoxin <-> NADP+ + Reduced thioredoxin  (cytosol)
   Genes: 364106.8.peg.984